NP_bin_2_pep (JianfengLiu1/Biohydrogen_GEMs_iMeta): Valine, leucine and isoleucine degradation
Organism: an organism or community that the file does not name
3 reactions and 2 genes.
The model file names no subsystems; reactions are grouped by the subsystem or pathway that their identifiers have in BiGG, VMH, KEGG or MetaCyc, so a group may be only a fragment of its pathway.

reaction | equation | compartment | EC | gene rule | PMID
2 Methylprop 2 enoyl CoA  2 Methylbut 2 enoyl CoA | Trans-2-Methylbut-2-enoyl-CoA + H2O → (S)-3-Hydroxy-2-methylbutyryl-CoA | cytosol | 4.2.1.17 | - | -
3 hydroxyacyl CoA dehydrogenase  2 Methylacetoacetyl CoA | (S)-3-Hydroxy-2-methylbutyryl-CoA + NAD+ ⇌ 2-Methyl-3-acetoacetyl-CoA + H+ + NADH | cytosol | 1.1.1.178, 1.1.1.35 | NP_bin_2_GM001132 | -
2-Methylacetyl-CoA thiolase | 2-Methyl-3-acetoacetyl-CoA + CoA → Acetyl-CoA + Propanoyl-CoA | cytosol | 2.3.1.16, 2.3.1.9 | NP_bin_2_GM001041 | -

Genes: NP_bin_2_GM001132, NP_bin_2_GM001041